One subsystem of AGORA2 Escherichia coli KTE9, a genome-scale metabolic model of Escherichia coli KTE9, version 2.01: 1161 reactions (part 4 of 5).

694. beta-glucuronidase reaction product export Isosorbide 5-Mononitrate, periplasmatic
   Isosorbide 5-Mononitrate [cytosol] → Isosorbide 5-Mononitrate [periplasm]

695. Isosorbide 5-Mononitrate  diffusion extracellular to periplasm
   Isosorbide 5-Mononitrate [extracellular space] ⇌ Isosorbide 5-Mononitrate [periplasm]

696. Ketoprofen Glucuronide diffusion extracellular to periplasm
   Ketoprofen Glucuronide [extracellular space] ⇌ Ketoprofen Glucuronide [periplasm]

697. Glucuronate transport in via proton symport Ketoprofen Glucuronide, periplasmatic
   H+ [periplasm] + Ketoprofen Glucuronide [periplasm] → H+ [cytosol] + Ketoprofen Glucuronide [cytosol]

698. beta-glucuronidase reaction product export Ketoprofen (2-(3-Benzoylphenyl)Propionic Acid), periplasmatic
   Ketoprofen (2-(3-Benzoylphenyl)Propionic Acid) [cytosol] → Ketoprofen (2-(3-Benzoylphenyl)Propionic Acid) [periplasm]

699. Ketoprofen (2-(3-Benzoylphenyl)Propionic Acid) diffusion extracellular to periplasm
   Ketoprofen (2-(3-Benzoylphenyl)Propionic Acid) [extracellular space] ⇌ Ketoprofen (2-(3-Benzoylphenyl)Propionic Acid) [periplasm]

700. potassium diffusion extracellular to periplasm
   potassium [extracellular space] ⇌ potassium [periplasm]

701. potassium transport via uniport reversible (facilitated diffusion), periplasmatic
   potassium [periplasm] ⇌ potassium [cytosol]

702. potassium proton antiporter irreversible, periplasmatic
   H+ [periplasm] + potassium [cytosol] → H+ [cytosol] + potassium [periplasm]

703. Lactulose diffusion extracellular to periplasm
   Lactulose [extracellular space] ⇌ Lactulose [periplasm]

704. Lactulose transport via proton symport, periplasmatic
   H+ [periplasm] + Lactulose [periplasm] ⇌ H+ [cytosol] + Lactulose [cytosol]

705. D-lactate diffusion extracellular to periplasm
   D-lactate [extracellular space] ⇌ D-lactate [periplasm]

706. D-Lactate Transport via Proton Symport, periplasmatic
   H+ [periplasm] + D-lactate [periplasm] ⇌ H+ [cytosol] + D-lactate [cytosol]

707. L-lactate diffusion extracellular to periplasm
   L-lactate [extracellular space] ⇌ L-lactate [periplasm]

708. L-Lactate Reversible Transport via Proton Symport, periplasmatic
   H+ [periplasm] + L-lactate [periplasm] ⇌ H+ [cytosol] + L-lactate [cytosol]

709. Lactose diffusion extracellular to periplasm
   Lactose [extracellular space] ⇌ Lactose [periplasm]

710. lactose transport via ABC system (import), periplasmatic
   ATP [cytosol] + H2O [cytosol] + Lactose [periplasm] → ADP [cytosol] + H+ [cytosol] + Lactose [cytosol] + phosphate [cytosol]

711. Lactose transport via proton symport, periplasmatic
   H+ [periplasm] + Lactose [periplasm] ⇌ H+ [cytosol] + Lactose [cytosol]

712. L-cysteate(1-) diffusion extracellular to periplasm
   L-cysteate(1-) [extracellular space] ⇌ L-cysteate(1-) [periplasm]

713. L-cysteate transport via ABC system, periplasmatic
   L-cysteate(1-) [periplasm] + ATP [cytosol] + H2O [cytosol] → L-cysteate(1-) [cytosol] + ADP [cytosol] + H+ [cytosol] + phosphate [cytosol]

714. L-leucine diffusion extracellular to periplasm
   L-leucine [extracellular space] ⇌ L-leucine [periplasm]

715. L-leucine transport via ABC system, periplasmatic
   ATP [cytosol] + H2O [cytosol] + L-leucine [periplasm] → ADP [cytosol] + H+ [cytosol] + L-leucine [cytosol] + phosphate [cytosol]

716. L-leucine reversible transport via proton symport, periplasmatic
   H+ [periplasm] + L-leucine [periplasm] ⇌ H+ [cytosol] + L-leucine [cytosol]

717. beta-glucuronidase reaction product export Losartan-E3174/ losartan-M6, periplasmatic
   Losartan-E3174/ losartan-M6 [cytosol] → Losartan-E3174/ losartan-M6 [periplasm]

718. Losartan-E3174/ losartan-M6 diffusion extracellular to periplasm
   Losartan-E3174/ losartan-M6 [extracellular space] ⇌ Losartan-E3174/ losartan-M6 [periplasm]

719. Losartan-N1-glucuronide diffusion extracellular to periplasm
   Losartan-N1-glucuronide [extracellular space] ⇌ Losartan-N1-glucuronide [periplasm]

720. Glucuronate transport in via proton symport Losartan-N1-glucuronide, periplasmatic
   H+ [periplasm] + Losartan-N1-glucuronide [periplasm] → H+ [cytosol] + Losartan-N1-glucuronide [cytosol]

721. Losartan-M4 (glucuronide derivative) diffusion extracellular to periplasm
   Losartan-M4 (glucuronide derivative) [extracellular space] ⇌ Losartan-M4 (glucuronide derivative) [periplasm]

722. Glucuronate transport in via proton symport Losartan-M4 (glucuronide derivative), periplasmatic
   H+ [periplasm] + Losartan-M4 (glucuronide derivative) [periplasm] → H+ [cytosol] + Losartan-M4 (glucuronide derivative) [cytosol]

723. Losartan-N2-glucuronide / Losartan-M7 diffusion extracellular to periplasm
   Losartan-N2-glucuronide / Losartan-M7 [extracellular space] ⇌ Losartan-N2-glucuronide / Losartan-M7 [periplasm]

724. Glucuronate transport in via proton symport Losartan-N2-glucuronide / Losartan-M7, periplasmatic
   H+ [periplasm] + Losartan-N2-glucuronide / Losartan-M7 [periplasm] → H+ [cytosol] + Losartan-N2-glucuronide / Losartan-M7 [cytosol]

725. beta-glucuronidase reaction product export Losartan, periplasmatic
   Losartan [cytosol] → Losartan [periplasm]

726. Losartan diffusion extracellular to periplasm
   Losartan [extracellular space] ⇌ Losartan [periplasm]

727. Glycodeoxycholic Acid diffusion extracellular to periplasm
   Glycodeoxycholic Acid [extracellular space] ⇌ Glycodeoxycholic Acid [periplasm]

728. Maltohexaose diffusion extracellular to periplasm
   Maltohexaose [extracellular space] ⇌ Maltohexaose [periplasm]

729. maltohexaose transport via ABC system, periplasmatic
   ATP [cytosol] + H2O [cytosol] + Maltohexaose [periplasm] → ADP [cytosol] + H+ [cytosol] + Maltohexaose [cytosol] + phosphate [cytosol]

730. maltotriose diffusion extracellular to periplasm
   maltotriose [extracellular space] ⇌ maltotriose [periplasm]

731. Maltotriose transport via ABC system, periplasmatic, EC 3.6.3
   ATP [cytosol] + H2O [cytosol] + maltotriose [periplasm] → ADP [cytosol] + H+ [cytosol] + maltotriose [cytosol] + phosphate [cytosol]

732. Maltose diffusion extracellular to periplasm
   Maltose [extracellular space] ⇌ Maltose [periplasm]

733. maltose transport via ABC system, periplasmatic, EC 3.6.3.19
   ATP [cytosol] + H2O [cytosol] + Maltose [periplasm] → ADP [cytosol] + H+ [cytosol] + Maltose [cytosol] + phosphate [cytosol]

734. maltose transport via PEP:Pyr PTS, periplasmatic
   Maltose [periplasm] + Phosphoenolpyruvate [cytosol] → Maltose 6-phosphate [cytosol] + Pyruvate [cytosol]

735. (S)-malate(2-) diffusion extracellular to periplasm
   L-malate [extracellular space] ⇌ L-malate [periplasm]

736. Malate transport via proton symport (2 H), periplasmatic
   2 H+ [periplasm] + L-malate [periplasm] → 2 H+ [cytosol] + L-malate [cytosol]

737. L-malate reversible transport via proton symport, periplasmatic
   H+ [periplasm] + L-malate [periplasm] ⇌ H+ [cytosol] + L-malate [cytosol]

738. D-Mannose 6-phosphate diffusion extracellular to periplasm
   D-Mannose 6-phosphate [extracellular space] ⇌ D-Mannose 6-phosphate [periplasm]

739. Mannose-6-phosphate transport via phosphate antiport, periplasmatic
   D-Mannose 6-phosphate [periplasm] + 2 phosphate [cytosol] → D-Mannose 6-phosphate [cytosol] + 2 phosphate [periplasm]

740. mannotriose (beta-1,4) diffusion extracellular to periplasm
   mannotriose (beta-1,4) [extracellular space] ⇌ mannotriose (beta-1,4) [periplasm]

741. mannotriose transport via ABC transporter, periplasmatic
   ATP [cytosol] + H2O [cytosol] + mannotriose (beta-1,4) [periplasm] → ADP [cytosol] + H+ [cytosol] + mannotriose (beta-1,4) [cytosol] + phosphate [cytosol]

742. D-Mannose diffusion extracellular to periplasm
   D-Mannose [extracellular space] ⇌ D-Mannose [periplasm]

743. mannose transport via ABC transporter, periplasmatic
   ATP [cytosol] + H2O [cytosol] + D-Mannose [periplasm] → ADP [cytosol] + H+ [cytosol] + D-Mannose [cytosol] + phosphate [cytosol]

744. D-mannose transport via PEP:Pyr PTS, periplasmatic
   D-Mannose [periplasm] + Phosphoenolpyruvate [cytosol] → D-Mannose 6-phosphate [cytosol] + Pyruvate [cytosol]

745. Midazolam-Glucuronide diffusion extracellular to periplasm
   Midazolam-Glucuronide [extracellular space] ⇌ Midazolam-Glucuronide [periplasm]

746. Glucuronate transport in via proton symport Midazolam-glucuronide, periplasmatic
   H+ [periplasm] + Midazolam-Glucuronide [periplasm] → H+ [cytosol] + Midazolam-Glucuronide [cytosol]

747. Midazolam Glucuronide diffusion extracellular to periplasm
   Midazolam Glucuronide [extracellular space] ⇌ Midazolam Glucuronide [periplasm]

748. Glucuronate transport in via proton symport Midazolam Glucuronide, periplasmatic
   H+ [periplasm] + Midazolam Glucuronide [periplasm] → H+ [cytosol] + Midazolam Glucuronide [cytosol]

749. beta-glucuronidase reaction product export Midazolam, periplasmatic
   Midazolam [cytosol] → Midazolam [periplasm]

750. Midazolam diffusion extracellular to periplasm
   Midazolam [extracellular space] ⇌ Midazolam [periplasm]

751. methanol diffusion extracellular to periplasm
   methanol [extracellular space] ⇌ methanol [periplasm]

752. Methanol Diffusion, periplasmatic
   methanol [periplasm] ⇌ methanol [cytosol]

753. L-methionyl-L-alanine diffusion extracellular to periplasm
   L-methionyl-L-alanine [extracellular space] ⇌ L-methionyl-L-alanine [periplasm]

754. L-methionyl-L-alanine transport via ABC system, periplasmatic
   ATP [cytosol] + H2O [cytosol] + L-methionyl-L-alanine [periplasm] → ADP [cytosol] + H+ [cytosol] + L-methionyl-L-alanine [cytosol] + phosphate [cytosol]

755. L-methionine-R-sulfoxide diffusion extracellular to periplasm
   L-methionine-R-sulfoxide [extracellular space] ⇌ L-methionine-R-sulfoxide [periplasm]

756. L-methionine R-oxide transport via ABC system, periplasmatic
   ATP [cytosol] + H2O [cytosol] + L-methionine-R-sulfoxide [periplasm] → ADP [cytosol] + H+ [cytosol] + L-methionine-R-sulfoxide [cytosol] + phosphate [cytosol]

757. L-Methionine Sulfoxide diffusion extracellular to periplasm
   L-Methionine Sulfoxide [extracellular space] ⇌ L-Methionine Sulfoxide [periplasm]

758. L-methionine S-oxide transport via ABC system, periplasmatic
   ATP [cytosol] + H2O [cytosol] + L-Methionine Sulfoxide [periplasm] → ADP [cytosol] + H+ [cytosol] + L-Methionine Sulfoxide [cytosol] + phosphate [cytosol]

759. D-Methionine diffusion extracellular to periplasm
   D-Methionine [extracellular space] ⇌ D-Methionine [periplasm]

760. D-methionine transport via ABC system, periplasmatic
   ATP [cytosol] + H2O [cytosol] + D-Methionine [periplasm] → ADP [cytosol] + H+ [cytosol] + D-Methionine [cytosol] + phosphate [cytosol]

761. L-methionine diffusion extracellular to periplasm
   L-methionine [extracellular space] ⇌ L-methionine [periplasm]

762. L-methionine transport via ABC system, periplasmatic
   ATP [cytosol] + H2O [cytosol] + L-methionine [periplasm] → ADP [cytosol] + H+ [cytosol] + L-methionine [cytosol] + phosphate [cytosol]

763. magnesium diffusion extracellular to periplasm
   magnesium [extracellular space] ⇌ magnesium [periplasm]

764. magnesium transport via ABC system, periplasmatic
   ATP [cytosol] + H2O [cytosol] + magnesium [periplasm] → ADP [cytosol] + H+ [cytosol] + magnesium [cytosol] + phosphate [cytosol]

765. magnesium transport in/out via permease (no H+), periplasmatic
   magnesium [cytosol] ⇌ magnesium [periplasm]

766. Misonidazole Glucuronide diffusion extracellular to periplasm
   Misonidazole Glucuronide [extracellular space] ⇌ Misonidazole Glucuronide [periplasm]

767. Glucuronate transport in via proton symport Misonidazole Glucuronide, periplasmatic
   H+ [periplasm] + Misonidazole Glucuronide [periplasm] → H+ [cytosol] + Misonidazole Glucuronide [cytosol]

768. beta-glucuronidase reaction product export Misonidazole, periplasmatic
   Misonidazole [cytosol] → Misonidazole [periplasm]

769. Misonidazole diffusion extracellular to periplasm
   Misonidazole [extracellular space] ⇌ Misonidazole [periplasm]

770. Menaquinone Secretion/ Uptake (Menaquinone 8), periplasmatic
   Menaquinone 8 [cytosol] ⇌ Menaquinone 8 [periplasm]

771. Menaquinone 8 diffusion extracellular to periplasm
   Menaquinone 8 [extracellular space] ⇌ Menaquinone 8 [periplasm]

772. Mn2+ diffusion extracellular to periplasm
   Mn2+ [extracellular space] ⇌ Mn2+ [periplasm]

773. manganese transport via ABC system, periplasmatic
   ATP [cytosol] + H2O [cytosol] + Mn2+ [periplasm] → ADP [cytosol] + H+ [cytosol] + Mn2+ [cytosol] + phosphate [cytosol]

774. manganese transport in via proton symport, periplasmatic
   H+ [periplasm] + Mn2+ [periplasm] → H+ [cytosol] + Mn2+ [cytosol]

775. D-Mannitol diffusion extracellular to periplasm
   D-Mannitol [extracellular space] ⇌ D-Mannitol [periplasm]

776. mannitol transport via PEP:Pyr PTS, periplasmatic
   D-Mannitol [periplasm] + Phosphoenolpyruvate [cytosol] → D-Mannitol 1-phosphate [cytosol] + Pyruvate [cytosol]

777. 3-(n-Morpholino)Propanesulfonic Acid diffusion extracellular to periplasm
   3-(n-Morpholino)Propanesulfonic Acid [extracellular space] ⇌ 3-(n-Morpholino)Propanesulfonic Acid [periplasm]

778. MOPS transport via ABC system, periplasmatic
   ATP [cytosol] + H2O [cytosol] + 3-(n-Morpholino)Propanesulfonic Acid [periplasm] → ADP [cytosol] + H+ [cytosol] + 3-(n-Morpholino)Propanesulfonic Acid [cytosol] + phosphate [cytosol]

779. Menaquinone 7 secretion, periplasmatic
   Menaquinone 7 [cytosol] → Menaquinone 7 [periplasm]

780. Menaquinone 7 diffusion extracellular to periplasm
   Menaquinone 7 [extracellular space] ⇌ Menaquinone 7 [periplasm]

781. Morphine 3-Glucuronide diffusion extracellular to periplasm
   Morphine 3-Glucuronide [extracellular space] ⇌ Morphine 3-Glucuronide [periplasm]

782. Glucuronate transport in via proton symport Morphine 3-Glucuronide, periplasmatic
   H+ [periplasm] + Morphine 3-Glucuronide [periplasm] → H+ [cytosol] + Morphine 3-Glucuronide [cytosol]

783. Morphine 6-Glucuronide diffusion extracellular to periplasm
   Morphine 6-Glucuronide [extracellular space] ⇌ Morphine 6-Glucuronide [periplasm]

784. Glucuronate transport in via proton symport Morphine 6-Glucuronide, periplasmatic
   H+ [periplasm] + Morphine 6-Glucuronide [periplasm] → H+ [cytosol] + Morphine 6-Glucuronide [cytosol]

785. beta-glucuronidase reaction product export Morphine, periplasmatic
   Morphine [cytosol] → Morphine [periplasm]

786. Morphine diffusion extracellular to periplasm
   Morphine [extracellular space] ⇌ Morphine [periplasm]

787. methanesulfonate diffusion extracellular to periplasm
   methanesulfonate [extracellular space] ⇌ methanesulfonate [periplasm]

788. methanesulfonate transport via ABC system (periplasm), periplasmatic
   ATP [cytosol] + H2O [cytosol] + methanesulfonate [periplasm] → ADP [cytosol] + H+ [cytosol] + methanesulfonate [cytosol] + phosphate [cytosol]

789. Transport of Thf, Extracellular , periplasmatic
   5-Methyltetrahydrofolate [cytosol] → 5-Methyltetrahydrofolate [periplasm]

790. Metronidazole Beta-D-Glucuronide diffusion extracellular to periplasm
   Metronidazole Beta-D-Glucuronide [extracellular space] ⇌ Metronidazole Beta-D-Glucuronide [periplasm]

791. Glucuronate transport in via proton symport Metronidazole Beta-D-Glucuronide, periplasmatic
   H+ [periplasm] + Metronidazole Beta-D-Glucuronide [periplasm] → H+ [cytosol] + Metronidazole Beta-D-Glucuronide [cytosol]

792. beta-glucuronidase reaction product export Metronidazole, periplasmatic
   Metronidazole [cytosol] → Metronidazole [periplasm]

793. Metronidazole diffusion extracellular to periplasm
   Metronidazole [extracellular space] ⇌ Metronidazole [periplasm]

794. Sodium diffusion extracellular to periplasm
   Sodium [extracellular space] ⇌ Sodium [periplasm]

795. Nicotinic acid transport by proton symport reversible, periplasmatic
   H+ [cytosol] + Nicotinate [cytosol] ⇌ H+ [periplasm] + Nicotinate [periplasm]

796. Nicotinate diffusion extracellular to periplasm
   Nicotinate [extracellular space] ⇌ Nicotinate [periplasm]

797. Sodium Proton Antiporter (H:Na Is 1:1), periplasmatic
   H+ [periplasm] + Sodium [cytosol] ⇌ H+ [cytosol] + Sodium [periplasm]

798. Nicotinamide transport by proton symport reversible, periplasmatic
   H+ [cytosol] + Nicotinamide [cytosol] ⇌ H+ [periplasm] + Nicotinamide [periplasm]

799. Nicotinamide diffusion extracellular to periplasm
   Nicotinamide [extracellular space] ⇌ Nicotinamide [periplasm]

800. Nitrosochloramphenicol diffusion extracellular to periplasm
   Nitrosochloramphenicol [extracellular space] ⇌ Nitrosochloramphenicol [periplasm]

801. Transport of Ammonium ion, periplasmatic
   Ammonium [periplasm] ⇌ Ammonium [cytosol]

802. Ammonium diffusion extracellular to periplasm
   Ammonium [extracellular space] ⇌ Ammonium [periplasm]

803. NMN diffusion extracellular to periplasm
   NMN [extracellular space] ⇌ NMN [periplasm]

804. NMN permease, periplasmatic
   NMN [periplasm] → NMN [cytosol]

805. Nitrite diffusion extracellular to periplasm
   Nitrite [extracellular space] ⇌ Nitrite [periplasm]

806. nitrite transport in via proton symport, irreversible, periplasmatic
   H+ [periplasm] + Nitrite [periplasm] → H+ [cytosol] + Nitrite [cytosol]

807. nitrate transport in via nitrite antiport, periplasmatic
   Nitrite [cytosol] + Nitrate [periplasm] → Nitrite [periplasm] + Nitrate [cytosol]

808. Nitrate diffusion extracellular to periplasm
   Nitrate [extracellular space] ⇌ Nitrate [periplasm]

809. nitrate transport via ABC system, periplasmatic, EC 3.6.3.26
   ATP [cytosol] + H2O [cytosol] + Nitrate [periplasm] → ADP [cytosol] + H+ [cytosol] + Nitrate [cytosol] + phosphate [cytosol]

810. nitrate transport in via proton symport, periplasmatic
   H+ [periplasm] + Nitrate [periplasm] → H+ [cytosol] + Nitrate [cytosol]

811. Nisoldipine (M5) Glucuronide diffusion extracellular to periplasm
   Nisoldipine (M5) Glucuronide [extracellular space] ⇌ Nisoldipine (M5) Glucuronide [periplasm]

812. Glucuronate transport in via proton symport Nisoldipine (M5) Glucuronide, periplasmatic
   H+ [periplasm] + Nisoldipine (M5) Glucuronide [periplasm] → H+ [cytosol] + Nisoldipine (M5) Glucuronide [cytosol]

813. beta-glucuronidase reaction product export Nisoldipine (M5), periplasmatic
   Nisoldipine (M5) [cytosol] → Nisoldipine (M5) [periplasm]

814. Nisoldipine (M5) diffusion extracellular to periplasm
   Nisoldipine (M5) [extracellular space] ⇌ Nisoldipine (M5) [periplasm]

815. Norverapamil Glucuronide diffusion extracellular to periplasm
   Norverapamil Glucuronide [extracellular space] ⇌ Norverapamil Glucuronide [periplasm]

816. Glucuronate transport in via proton symport Norverapamil Glucuronide, periplasmatic
   H+ [periplasm] + Norverapamil Glucuronide [periplasm] → H+ [cytosol] + Norverapamil Glucuronide [cytosol]

817. Norverapamil diffusion extracellular to periplasm
   Norverapamil [extracellular space] ⇌ Norverapamil [periplasm]

818. Nitrazepam, Benzalin, Neozepam diffusion extracellular to periplasm
   Nitrazepam, Benzalin, Neozepam [extracellular space] ⇌ Nitrazepam, Benzalin, Neozepam [periplasm]

819. N-Hydroxylated Phenacetin Glucuronide diffusion extracellular to periplasm
   N-Hydroxylated Phenacetin Glucuronide [extracellular space] ⇌ N-Hydroxylated Phenacetin Glucuronide [periplasm]

820. Glucuronate transport in via proton symport N-Hydroxylated Phenacetin Glucuronide, periplasmatic
   N-Hydroxylated Phenacetin Glucuronide [periplasm] + H+ [periplasm] → N-Hydroxylated Phenacetin Glucuronide [cytosol] + H+ [cytosol]

821. beta-glucuronidase reaction product export N-Hydroxylated Phenacetin, periplasmatic
   N-Hydroxylated Phenacetin [cytosol] → N-Hydroxylated Phenacetin [periplasm]

822. N-Hydroxylated Phenacetin diffusion extracellular to periplasm
   N-Hydroxylated Phenacetin [extracellular space] ⇌ N-Hydroxylated Phenacetin [periplasm]

823. O2 transport in via diffusion, periplasmatic
   O2 [periplasm] → O2 [cytosol]

824. O2 diffusion extracellular to periplasm
   O2 [extracellular space] ⇌ O2 [periplasm]

825. octadecanoate (n-C18:0) diffusion extracellular to periplasm
   octadecanoate (n-C18:0) [extracellular space] ⇌ octadecanoate (n-C18:0) [periplasm]

826. Octadecanoate transport via proton symport, periplasmatic
   H+ [periplasm] + octadecanoate (n-C18:0) [periplasm] → H+ [cytosol] + octadecanoate (n-C18:0) [cytosol]

827. O-Desmethylepigalantamine Glucuronide diffusion extracellular to periplasm
   O-Desmethylepigalantamine Glucuronide [extracellular space] ⇌ O-Desmethylepigalantamine Glucuronide [periplasm]

828. Glucuronate transport in via proton symport O-Desmethylepigalantamine Glucuronide, periplasmatic
   H+ [periplasm] + O-Desmethylepigalantamine Glucuronide [periplasm] → H+ [cytosol] + O-Desmethylepigalantamine Glucuronide [cytosol]

829. beta-glucuronidase reaction product export O-Desmethylepigalantamine, periplasmatic
   O-Desmethylepigalantamine [cytosol] → O-Desmethylepigalantamine [periplasm]

830. O-Desmethylepigalantamine diffusion extracellular to periplasm
   O-Desmethylepigalantamine [extracellular space] ⇌ O-Desmethylepigalantamine [periplasm]

831. O-Desmethylgalantamine Glucuronide diffusion extracellular to periplasm
   O-Desmethylgalantamine Glucuronide [extracellular space] ⇌ O-Desmethylgalantamine Glucuronide [periplasm]

832. Glucuronate transport in via proton symport O-Desmethylgalantamine Glucuronide, periplasmatic
   H+ [periplasm] + O-Desmethylgalantamine Glucuronide [periplasm] → H+ [cytosol] + O-Desmethylgalantamine Glucuronide [cytosol]

833. beta-glucuronidase reaction product export O-Desmethylgalantamine, periplasmatic
   O-Desmethylgalantamine [cytosol] → O-Desmethylgalantamine [periplasm]

834. O-Desmethylgalantamine diffusion extracellular to periplasm
   O-Desmethylgalantamine [extracellular space] ⇌ O-Desmethylgalantamine [periplasm]

835. Etravarine Monohydroxylated Glucuronide (M7) diffusion extracellular to periplasm
   Etravarine Monohydroxylated Glucuronide (M7) [extracellular space] ⇌ Etravarine Monohydroxylated Glucuronide (M7) [periplasm]

836. Glucuronate transport in via proton symport Etravarine Monohydroxylated Glucuronide (M7), periplasmatic
   H+ [periplasm] + Etravarine Monohydroxylated Glucuronide (M7) [periplasm] → H+ [cytosol] + Etravarine Monohydroxylated Glucuronide (M7) [cytosol]

837. beta-glucuronidase reaction product export Etravarine Monohydroxylated (M1  M2  M3), periplasmatic
   Etravarine Monohydroxylated (M1, M2, M3) [cytosol] → Etravarine Monohydroxylated (M1, M2, M3) [periplasm]

838. Etravarine Monohydroxylated (M1, M2, M3) diffusion extracellular to periplasm
   Etravarine Monohydroxylated (M1, M2, M3) [extracellular space] ⇌ Etravarine Monohydroxylated (M1, M2, M3) [periplasm]

839. Phenobarbital O-Glucuronide diffusion extracellular to periplasm
   Phenobarbital O-Glucuronide [extracellular space] ⇌ Phenobarbital O-Glucuronide [periplasm]

840. Glucuronate transport in via proton symport Phenobarbital O-Glucuronide, periplasmatic
   H+ [periplasm] + Phenobarbital O-Glucuronide [periplasm] → H+ [cytosol] + Phenobarbital O-Glucuronide [cytosol]

841. beta-glucuronidase reaction product export P-Hydroxyphenobarbital, periplasmatic
   P-Hydroxyphenobarbital [cytosol] → P-Hydroxyphenobarbital [periplasm]

842. P-Hydroxyphenobarbital diffusion extracellular to periplasm
   P-Hydroxyphenobarbital [extracellular space] ⇌ P-Hydroxyphenobarbital [periplasm]

843. Oxalate secretion by diffusion, periplasmatic
   oxalate(2-) [cytosol] → oxalate(2-) [periplasm]

844. oxalate(2-) diffusion extracellular to periplasm
   oxalate(2-) [extracellular space] ⇌ oxalate(2-) [periplasm]

845. phenylacetate diffusion extracellular to periplasm
   phenylacetate [extracellular space] ⇌ phenylacetate [periplasm]

846. phenylacetate transport in via proton symporter, periplasmatic
   H+ [periplasm] + phenylacetate [periplasm] ⇌ H+ [cytosol] + phenylacetate [cytosol]

847. Lead diffusion extracellular to periplasm
   Lead [extracellular space] ⇌ Lead [periplasm]

848. Lead (Pb+2) ABC transporter, periplasmatic
   ATP [cytosol] + H2O [cytosol] + Lead [cytosol] → ADP [cytosol] + H+ [cytosol] + Lead [periplasm] + phosphate [cytosol]

849. p-Cresol diffusion extracellular to periplasm
   p-Cresol [extracellular space] ⇌ p-Cresol [periplasm]

850. p-cresol transport via proton symport, periplasmatic
   H+ [periplasm] + p-Cresol [periplasm] ⇌ H+ [cytosol] + p-Cresol [cytosol]

851. Protoheme diffusion extracellular to periplasm
   Protoheme [extracellular space] ⇌ Protoheme [periplasm]

852. Heme transport via ABC system, periplasmatic
   ATP [cytosol] + H2O [cytosol] + Protoheme [periplasm] → ADP [cytosol] + H+ [cytosol] + Protoheme [cytosol] + phosphate [cytosol]

853. L-phenylalanine diffusion extracellular to periplasm
   L-phenylalanine [extracellular space] ⇌ L-phenylalanine [periplasm]

854. L-phenylalanine transport via proton symport, periplasmatic
   H+ [periplasm] + L-phenylalanine [periplasm] → H+ [cytosol] + L-phenylalanine [cytosol]

855. Transport of L-Phenylalanine  via Diffusion, periplasmatic
   L-phenylalanine [periplasm] ⇌ L-phenylalanine [cytosol]

856. 3-(3-Hydroxyphenyl)Propionate Glucuronide diffusion extracellular to periplasm
   3-(3-Hydroxyphenyl)Propionate Glucuronide [extracellular space] ⇌ 3-(3-Hydroxyphenyl)Propionate Glucuronide [periplasm]

857. Glucuronate transport in via proton symport 3-(3-Hydroxyphenyl)Propionate Glucuronide, periplasmatic
   H+ [periplasm] + 3-(3-Hydroxyphenyl)Propionate Glucuronide [periplasm] → H+ [cytosol] + 3-(3-Hydroxyphenyl)Propionate Glucuronide [cytosol]

858. beta-glucuronidase reaction product export 3-(3-hydroxyphenyl)propionate, periplasmatic
   p-hydroxyphenylpropionic acid [cytosol] → p-hydroxyphenylpropionic acid [periplasm]

859. p-hydroxyphenylpropionic acid diffusion extracellular to periplasm
   p-hydroxyphenylpropionic acid [extracellular space] ⇌ p-hydroxyphenylpropionic acid [periplasm]

860. Phenacetin Glucuronide diffusion extracellular to periplasm
   Phenacetin Glucuronide [extracellular space] ⇌ Phenacetin Glucuronide [periplasm]

861. Glucuronate transport in via proton symport Phenacetin Glucuronide, periplasmatic
   H+ [periplasm] + Phenacetin Glucuronide [periplasm] → H+ [cytosol] + Phenacetin Glucuronide [cytosol]

862. Pimelate diffusion extracellular to periplasm
   Pimelate [extracellular space] ⇌ Pimelate [periplasm]

863. pimelate transport via diffusion, reversible, periplasmatic
   Pimelate [periplasm] ⇌ Pimelate [cytosol]

864. phosphate transport via ABC system, periplasmatic
   ATP [cytosol] + H2O [cytosol] + phosphate [periplasm] → ADP [cytosol] + H+ [cytosol] + 2 phosphate [cytosol]

865. PIt6b irreversible, periplasmatic
   H+ [periplasm] + phosphate [periplasm] → H+ [cytosol] + phosphate [cytosol]

866. PIt7ir, periplasmatic
   3 Sodium [periplasm] + phosphate [periplasm] → 3 Sodium [cytosol] + phosphate [cytosol]

867. hydrogenphosphate diffusion extracellular to periplasm
   phosphate [extracellular space] ⇌ phosphate [periplasm]

868. (R)-Pantothenate diffusion extracellular to periplasm
   (R)-Pantothenate [extracellular space] ⇌ (R)-Pantothenate [periplasm]

869. Pantothenate sodium symporter, periplasmatic
   Sodium [periplasm] + (R)-Pantothenate [periplasm] → Sodium [cytosol] + (R)-Pantothenate [cytosol]

870. Propionate transport via proton symport reversible, periplasmatic
   H+ [cytosol] + Propionate [cytosol] ⇌ H+ [periplasm] + Propionate [periplasm]

871. propionate diffusion extracellular to periplasm
   Propionate [extracellular space] ⇌ Propionate [periplasm]

872. Diphosphate exporter, periplasmatic
   Diphosphate [cytosol] → Diphosphate [periplasm]

873. Diphosphate diffusion extracellular to periplasm
   Diphosphate [extracellular space] ⇌ Diphosphate [periplasm]

874. Phenylpropanoate diffusion extracellular to periplasm
   Phenylpropanoate [extracellular space] ⇌ Phenylpropanoate [periplasm]

875. 3-phenylpropionate transport via proton symport, reversible, periplasmatic
   H+ [periplasm] + Phenylpropanoate [periplasm] ⇌ H+ [cytosol] + Phenylpropanoate [cytosol]

876. Probenecid Acyl Beta-D-Glucuronide diffusion extracellular to periplasm
   Probenecid Acyl Beta-D-Glucuronide [extracellular space] ⇌ Probenecid Acyl Beta-D-Glucuronide [periplasm]

877. Glucuronate transport in via proton symport Probenecid Acyl Beta-D-Glucuronide, periplasmatic
   H+ [periplasm] + Probenecid Acyl Beta-D-Glucuronide [periplasm] → H+ [cytosol] + Probenecid Acyl Beta-D-Glucuronide [cytosol]

878. beta-glucuronidase reaction product export Probenecid, periplasmatic
   Probenecid [cytosol] → Probenecid [periplasm]

879. Probenecid diffusion extracellular to periplasm
   Probenecid [extracellular space] ⇌ Probenecid [periplasm]

880. Prontosil Glucuronide diffusion extracellular to periplasm
   Prontosil Glucuronide [extracellular space] ⇌ Prontosil Glucuronide [periplasm]

881. Glucuronate transport in via proton symport Prontosil Glucuronide, periplasmatic
   H+ [periplasm] + Prontosil Glucuronide [periplasm] → H+ [cytosol] + Prontosil Glucuronide [cytosol]

882. beta-glucuronidase reaction product export Prontosil, periplasmatic
   Prontosil [cytosol] → Prontosil [periplasm]

883. Prontosil diffusion extracellular to periplasm
   Prontosil [extracellular space] ⇌ Prontosil [periplasm]

884. Propranolol Glucuronide diffusion extracellular to periplasm
   Propranolol Glucuronide [extracellular space] ⇌ Propranolol Glucuronide [periplasm]

885. Glucuronate transport in via proton symport Propranolol Glucuronide, periplasmatic
   H+ [periplasm] + Propranolol Glucuronide [periplasm] → H+ [cytosol] + Propranolol Glucuronide [cytosol]

886. beta-glucuronidase reaction product export Propranolol, periplasmatic
   Propranolol [cytosol] → Propranolol [periplasm]

887. Propranolol diffusion extracellular to periplasm
   Propranolol [extracellular space] ⇌ Propranolol [periplasm]

888. L-proline diffusion extracellular to periplasm
   L-proline [extracellular space] ⇌ L-proline [periplasm]

889. Transport of Proline via Pat4, periplasmatic
   L-proline [periplasm] ⇌ L-proline [cytosol]

890. L-proline transport via ABC system, periplasmatic
   ATP [cytosol] + H2O [cytosol] + L-proline [periplasm] → ADP [cytosol] + H+ [cytosol] + phosphate [cytosol] + L-proline [cytosol]

891. L proline transport in via proton symport, periplasmatic
   H+ [periplasm] + L-proline [periplasm] → H+ [cytosol] + L-proline [cytosol]

892. Na+/Proline-L Symporter, periplasmatic
   Sodium [periplasm] + L-proline [periplasm] → Sodium [cytosol] + L-proline [cytosol]

893. Paroxetine Mii Glucuronide diffusion extracellular to periplasm
   Paroxetine Mii Glucuronide [extracellular space] ⇌ Paroxetine Mii Glucuronide [periplasm]

894. Glucuronate transport in via proton symport Paroxetine Mii Glucuronide, periplasmatic
   H+ [periplasm] + Paroxetine Mii Glucuronide [periplasm] → H+ [cytosol] + Paroxetine Mii Glucuronide [cytosol]

895. beta-glucuronidase reaction product export Paroxetine Mii, periplasmatic
   Paroxetine Mii [cytosol] → Paroxetine Mii [periplasm]

896. Paroxetine Mii diffusion extracellular to periplasm
   Paroxetine Mii [extracellular space] ⇌ Paroxetine Mii [periplasm]

897. Paroxetine Mi Glucuronide diffusion extracellular to periplasm
   Paroxetine Mi Glucuronide [extracellular space] ⇌ Paroxetine Mi Glucuronide [periplasm]

898. Glucuronate transport in via proton symport Paroxetine Mi Glucuronide, periplasmatic
   H+ [periplasm] + Paroxetine Mi Glucuronide [periplasm] → H+ [cytosol] + Paroxetine Mi Glucuronide [cytosol]

899. beta-glucuronidase reaction product export Paroxetine Mi, periplasmatic
   Paroxetine Mi [cytosol] → Paroxetine Mi [periplasm]

900. Paroxetine Mi diffusion extracellular to periplasm
   Paroxetine Mi [extracellular space] ⇌ Paroxetine Mi [periplasm]

901. pitavastatin-glucuronide diffusion extracellular to periplasm
   pitavastatin-glucuronide [extracellular space] ⇌ pitavastatin-glucuronide [periplasm]

902. Glucuronate transport in via proton symport pitavastatin-glucuronide, periplasmatic
   H+ [periplasm] + pitavastatin-glucuronide [periplasm] → H+ [cytosol] + pitavastatin-glucuronide [cytosol]

903. beta-glucuronidase reaction product export pitavastatin, periplasmatic
   pitavastatin [cytosol] → pitavastatin [periplasm]

904. pitavastatin diffusion extracellular to periplasm
   pitavastatin [extracellular space] ⇌ pitavastatin [periplasm]

905. pravastatin glucuronide diffusion extracellular to periplasm
   pravastatin glucuronide [extracellular space] ⇌ pravastatin glucuronide [periplasm]

906. Glucuronate transport in via proton symport pravastatin glucuronide, periplasmatic
   H+ [periplasm] + pravastatin glucuronide [periplasm] → H+ [cytosol] + pravastatin glucuronide [cytosol]

907. beta-glucuronidase reaction product export pravastatin, periplasmatic
   pravastatin [cytosol] → pravastatin [periplasm]

908. pravastatin diffusion extracellular to periplasm
   pravastatin [extracellular space] ⇌ pravastatin [periplasm]

909. Pyridoxamine diffusion extracellular to periplasm
   Pyridoxamine [extracellular space] ⇌ Pyridoxamine [periplasm]

910. Pyridoxamine transport via ECF transporter, periplasmatic
   ATP [cytosol] + H2O [cytosol] + Pyridoxamine [periplasm] → ADP [cytosol] + H+ [cytosol] + phosphate [cytosol] + Pyridoxamine [cytosol]

911. Pyridoxine diffusion extracellular to periplasm
   Pyridoxine [extracellular space] ⇌ Pyridoxine [periplasm]

912. Pyridoxine transport via ECF transporter, periplasmatic
   ATP [cytosol] + H2O [cytosol] + Pyridoxine [periplasm] → ADP [cytosol] + H+ [cytosol] + phosphate [cytosol] + Pyridoxine [cytosol]

913. Pyridoxal diffusion extracellular to periplasm
   Pyridoxal [extracellular space] ⇌ Pyridoxal [periplasm]

914. Pyridoxal transport via ECF transporter, periplasmatic
   ATP [cytosol] + H2O [cytosol] + Pyridoxal [periplasm] → ADP [cytosol] + H+ [cytosol] + phosphate [cytosol] + Pyridoxal [cytosol]

915. Lactam N-Glucuronide Of R406 diffusion extracellular to periplasm
   Lactam N-Glucuronide Of R406 [extracellular space] ⇌ Lactam N-Glucuronide Of R406 [periplasm]

916. Glucuronate transport in via proton symport Lactam N-Glucuronide Of R406, periplasmatic
   H+ [periplasm] + Lactam N-Glucuronide Of R406 [periplasm] → H+ [cytosol] + Lactam N-Glucuronide Of R406 [cytosol]

917. beta-glucuronidase reaction product export R406, periplasmatic
   R406 [cytosol] → R406 [periplasm]

918. R406 diffusion extracellular to periplasm
   R406 [extracellular space] ⇌ R406 [periplasm]

919. Glucuronide R529 diffusion extracellular to periplasm
   Glucuronide R529 [extracellular space] ⇌ Glucuronide R529 [periplasm]

920. Glucuronate transport in via proton symport Glucuronide R529, periplasmatic
   H+ [periplasm] + Glucuronide R529 [periplasm] → H+ [cytosol] + Glucuronide R529 [cytosol]

921. beta-glucuronidase reaction product export R529, periplasmatic
   R529 [cytosol] → R529 [periplasm]

922. R529 diffusion extracellular to periplasm
   R529 [extracellular space] ⇌ R529 [periplasm]

923. R788 (Fostamatinib) diffusion extracellular to periplasm
   R788 (Fostamatinib) [extracellular space] ⇌ R788 (Fostamatinib) [periplasm]

924. regorafenib-N-?î?Ö-glucuronide diffusion extracellular to periplasm
   regorafenib-N-ß-glucuronide [extracellular space] ⇌ regorafenib-N-ß-glucuronide [periplasm]

925. Glucuronate transport in via proton symport regorafenib-glucuronide, periplasmatic
   H+ [periplasm] + regorafenib-N-ß-glucuronide [periplasm] → H+ [cytosol] + regorafenib-N-ß-glucuronide [cytosol]

926. beta-glucuronidase reaction product export regorafenib, periplasmatic
   Regorafenib [cytosol] → Regorafenib [periplasm]

927. Regorafenib diffusion extracellular to periplasm
   Regorafenib [extracellular space] ⇌ Regorafenib [periplasm]

928. Repaglinide Acyl-Beta-D-Glucuronide diffusion extracellular to periplasm
   Repaglinide Acyl-Beta-D-Glucuronide [extracellular space] ⇌ Repaglinide Acyl-Beta-D-Glucuronide [periplasm]

929. Glucuronate transport in via proton symport Repaglinide Acyl-Beta-D-Glucuronide, periplasmatic
   H+ [periplasm] + Repaglinide Acyl-Beta-D-Glucuronide [periplasm] → H+ [cytosol] + Repaglinide Acyl-Beta-D-Glucuronide [cytosol]

930. beta-glucuronidase reaction product export Repaglinide, periplasmatic
   Repaglinide [cytosol] → Repaglinide [periplasm]

931. Repaglinide diffusion extracellular to periplasm
   Repaglinide [extracellular space] ⇌ Repaglinide [periplasm]

932. Riboflavin diffusion extracellular to periplasm
   Riboflavin [extracellular space] ⇌ Riboflavin [periplasm]

933. riboflavin transport in via proton symport reversible, periplasmatic
   H+ [periplasm] + Riboflavin [periplasm] ⇌ H+ [cytosol] + Riboflavin [cytosol]

934. D-ribose diffusion extracellular to periplasm
   D-ribose [extracellular space] ⇌ D-ribose [periplasm]

935. D-ribose transport via ABC system, periplasmatic, EC 3.6.3.17
   ATP [cytosol] + H2O [cytosol] + D-ribose [periplasm] → ADP [cytosol] + H+ [cytosol] + phosphate [cytosol] + D-ribose [cytosol]

936. D-ribose transport out via ABC system, periplasmatic
   ATP [cytosol] + H2O [cytosol] + D-ribose [cytosol] → ADP [cytosol] + H+ [cytosol] + phosphate [cytosol] + D-ribose [periplasm]

937. L-Rhamnose diffusion extracellular to periplasm
   L-Rhamnose [extracellular space] ⇌ L-Rhamnose [periplasm]

938. L-rhamnose transport via proton symport, periplasmatic
   H+ [periplasm] + L-Rhamnose [periplasm] ⇌ H+ [cytosol] + L-Rhamnose [cytosol]

939. SKF 104557 Carbamyl Glucuronide diffusion extracellular to periplasm
   SKF 104557 Carbamyl Glucuronide [extracellular space] ⇌ SKF 104557 Carbamyl Glucuronide [periplasm]

Subsystem: Transport, periplasmatic